ARGININE AND PROLINE METABOLISM in an organism or community that the file does not name
Subsystem of reduced_model_CF_WT_P2_Bio143 (LewisLabUCSD/iCHO3K), a genome-scale metabolic model of an organism or community that the file does not name. It holds 28 reactions and 29 genes.

1. adenosylmethionine decarboxylase (ADMDC), EC 4.1.1.50
   H+ + s-adenosyl-l-methionine => s-adenosylmethioninamine + co2  (cytosol)
   Genes: Amd1 or LOC100769515

2. GAUGE-R10107
   l-argininium(1+) + H+ + NADH + o2 <=> h2o + NAD+ + n-(omega)-hydroxyarginine  (cytosol)

3. L-Ornithine Carboxy-Lyase (Putrescine-Forming) (HMR_4422)
   H+ + ornithine => co2 + putrescine  (extracellular space)
   Genes: Odc1

4. 5'-methylthioadenosine phosphorylase (MTAP), EC 2.4.2.28
   phosphate + 5-methylthioadenosine => 5-methylthio-5-deoxy-d-ribose 1-phosphate + adenine  (cytosol)
   Genes: Mtap

5. 5-methylthioribose-1-phosphate isomerase (MTRI), EC 5.3.1.23
   5-methylthio-5-deoxy-d-ribose 1-phosphate <=> 5-methylthio-5-deoxy-d-ribulose 1-phosphate  (cytosol)
   Genes: Mri1

6. 5-Methylthio-5-deoxy-D-ribulose 1-phosphate dehydratase (MDRPD), EC 4.2.1.109
   5-methylthio-5-deoxy-d-ribulose 1-phosphate => h2o + 2,3-diketo-5-methylthio-1-phosphopentane  (cytosol)
   Genes: Apip

7. Enolase-phosphatase E1 (ENOPH), EC 3.1.3.77
   h2o + 2,3-diketo-5-methylthio-1-phosphopentane => H+ + 1,2-dihydroxy-5-(methylthio)pent-1-en-3-one + phosphate  (cytosol)
   Genes: Enoph1

8. 1;2-dihydroxy-3-keto-5-methylthiopentene dioxygenase (ARD), EC 1.13.11.54
   o2 + 1,2-dihydroxy-5-(methylthio)pent-1-en-3-one => H+ + 2-keto-4-methylthiobutyrate + formate  (cytosol)
   Genes: Adi1 or LOC100754671

9. 2-keto-4-methylthiobutyrate transamination (UNK2)
   2 H+ + l-glutamine + 2-keto-4-methylthiobutyrate => l-glutamate(1-) + l-methionine  (cytosol)

10. Putrescine:oxygen oxidoreductase (deaminating) (PTRCOX1), EC 1.4.3.10, 1.4.3.22, 1.4.3.6
   h2o + o2 + putrescine => ammonium + hydrogen peroxide + 4-aminobutanal  (cytosol)
   Genes: LOC100771382 or Aoc3 or Aoc2 or LOC100763954

11. L-Arginine, NADPH:Oxygen Oxidoreductase (Nitric-Oxide-Forming) (r0145)
   2 l-argininium(1+) + 4 o2 + 3 NADPH => 2 l-citrulline + 4 h2o + 3 NADP+ + 2 nitric oxide  (cytosol)
   Genes: Nos2 or Nos1 or Nos3

12. Spermine oxidase (SMOX)
   h2o + o2 + spermine c10h30n4 => hydrogen peroxide + spermidine + beta-aminopropion aldehyde  (cytosol)
   Genes: Smox

13. Spermidine acetyltransferase (RE1234C)
   acetyl-coa + spermidine => H+ + CoA + n1-acetylspermidine  (cytosol)
   Genes: Sat2 or Sat1

14. L-glutamate 5-semialdehyde dehydratase, reversible, mitochondrial (G5SADrm)
   l-glutamate 5-semialdehyde => h2o + H+ + 1-pyrroline-5-carboxylate  (mitochondrion)

15. pyrroline-5-carboxylate reductase (m) (P5CRm), EC 1.5.1.2
   2 H+ + NADPH + 1-pyrroline-5-carboxylate => l-proline + NADP+  (mitochondrion)
   Genes: Pycr1 or Pycr2

16. L-Proline, 2-Oxoglutarate:Oxygen Oxidoreductase (4-Hydroxylating) (HMR_4777)
   2-oxoglutarate + o2 + l-proline => co2 + trans 4 hydroxy l proline c5h9no3 + succinate  (mitochondrion)
   Genes: P4ha2 or P4ha1 or P4ha3

17. trans-4-Hydroxy-L-proline:NAD+ 5-oxidoreductase Arginine and proline metabolism EC:1.5.1.2 (HPROxm), EC 1.5.1.12
   NAD+ + trans 4 hydroxy l proline c5h9no3 <=> 2 H+ + NADH + l 1 pyrroline 3 hydroxy 5 carboxylate c5h6no3  (mitochondrion)
   Genes: Pycr1 or Pycr2

18. trans-4-Hydroxy-L-proline:NAD+ 5-oxidoreductase Arginine and proline metabolism EC:1.5.1.2 (HPROym), EC 1.5.1.12
   trans 4 hydroxy l proline c5h9no3 + NADP+ <=> 2 H+ + l 1 pyrroline 3 hydroxy 5 carboxylate c5h6no3 + NADPH  (mitochondrion)
   Genes: Pycr1 or Pycr2

19. L-1-Pyrroline-3-hydroxy-5-carboxylate:NADP+ oxidoreductase Arginine and proline metabolism EC:1.5.1.12 (r0686), EC 1.2.1.88
   2 h2o + l 1 pyrroline 3 hydroxy 5 carboxylate c5h6no3 + NADP+ <=> H+ + l erythro 4 hydroxyglutamate c5h8no5 + NADPH  (mitochondrion)
   Genes: Aldh4a1

20. L-erythro-4-Hydroxyglutamate:2-oxoglutarate aminotransferase 2, mitochondrial (EHGLAT2m)
   oxaloacetate + l erythro 4 hydroxyglutamate c5h8no5 => l-aspartate(1-) + 4 hydroxy 2 oxoglutarate c5h4o6  (mitochondrion)
   Genes: Got2

21. 2-dehydro-3-deoxy-phosphogluconate aldolase, mitochondrial (DDPGAm), EC 4.1.3.16, 4.1.3.42
   4 hydroxy 2 oxoglutarate c5h4o6 <=> glyoxylate + pyruvate  (mitochondrion)
   Genes: Hoga1

22. L-erythro-4-Hydroxyglutamate:2-oxoglutarate aminotransferase, mitochondrial (EHGLATm), EC 2.6.1.23
   2-oxoglutarate + l erythro 4 hydroxyglutamate c5h8no5 => l-glutamate(1-) + 4 hydroxy 2 oxoglutarate c5h4o6  (mitochondrion)
   Genes: Got2

23. pyrroline-5-carboxylate reductase (m) (P5CRxm), EC 1.5.1.2, 1.5.99.8
   2 H+ + NADH + 1-pyrroline-5-carboxylate => NAD+ + l-proline  (mitochondrion)
   Genes: Pycr1 or Pycr2

24. L-Proline, 2-Oxoglutarate:Oxygen Oxidoreductase (4-Hydroxylating) (HMR_4776)
   o2 + 2-oxoglutarate + l-proline => co2 + trans 4 hydroxy l proline c5h9no3 + succinate  (cytosol)
   Genes: P4ha2 or P4ha1 or P4ha3

25. trans-4-Hydroxy-L-proline:NAD+ 5-oxidoreductase Arginine and proline metabolism EC:1.5.1.2 (r0615)
   NAD+ + trans 4 hydroxy l proline c5h9no3 <=> 2 H+ + NADH + l 1 pyrroline 3 hydroxy 5 carboxylate c5h6no3  (cytosol)
   Genes: Pycr2 or Pycr1

26. trans-4-Hydroxy-L-proline:NADP+ 5-oxidoreductase Arginine and proline metabolism EC:1.5.1.2 (r0617)
   NADP+ + trans 4 hydroxy l proline c5h9no3 <=> 2 H+ + l 1 pyrroline 3 hydroxy 5 carboxylate c5h6no3 + NADPH  (cytosol)
   Genes: Pycr2 or Pycr1

27. pyrroline-5-carboxylate reductase (P5CR), EC 1.5.1.2
   2 H+ + 1-pyrroline-5-carboxylate + NADPH => NADP+ + l-proline  (cytosol)
   Genes: Pycr2 or Pycr3

28. Proline dehydrogenase (PROD2), EC 1.5.-.-, 1.5.99.8
   l-proline + FAD => H+ + 1-pyrroline-5-carboxylate + FADH2  (cytosol)
   Genes: Prodh2